One subsystem of BC (cumbof/muODE), a genome-scale metabolic model of an organism or community that the file does not name: 28 reactions and 4 genes.

reaction | equation | compartment | EC | gene rule | PMID
Adenosine 5'-monophosphate phosphohydrolase | H2O + AMP → Phosphate + Adenosine | cytosol | 3.1.3.5 | CP022412_2_1333 | -
Adenosine:phosphate alpha-D-ribosyltransferase | Phosphate + Adenosine ⇌ Adenine + Ribose 1-phosphate | cytosol | 2.4.2.1 | CP022412_2_1617 or CP022412_2_3407 | -
Deoxyadenosine:orthophosphate ribosyltransferase | Phosphate + Deoxyadenosine ⇌ Adenine + deoxyribose-1-phosphate | cytosol | 2.4.2.1 | CP022412_2_1617 or CP022412_2_3407 | -
Deoxyguanosine:orthophosphate ribosyltransferase | Phosphate + Deoxyguanosine ⇌ Guanine + deoxyribose-1-phosphate | cytosol | 2.4.2.1 | CP022412_2_1617 or CP022412_2_3407 | -
guanosine:phosphate alpha-D-ribosyltransferase | Phosphate + Guanosine ⇌ Ribose 1-phosphate + Guanine | cytosol | 2.4.2.1 | CP022412_2_1617 or CP022412_2_3407 | -
inosine:phosphate alpha-D-ribosyltransferase | Phosphate + Inosine ⇌ Ribose 1-phosphate + HYXN | cytosol | 2.4.2.1 | CP022412_2_1617 or CP022412_2_3407 | -
Deoxyinosine:orthophosphate ribosyltransferase | Phosphate + Deoxyinosine ⇌ HYXN + deoxyribose-1-phosphate | cytosol | 2.4.2.1 | CP022412_2_1617 or CP022412_2_3407 | -
deoxyuridine:orthophosphate 2-deoxy-D-ribosyltransferase | Phosphate + Deoxyuridine ⇌ Uracil + deoxyribose-1-phosphate | cytosol | 2.4.2.1 | CP022412_2_1617 or CP022412_2_3407 | -
purine-nucleoside:phosphate ribosyltransferase | Phosphate + Nebularine ⇌ Ribose 1-phosphate + Purine | cytosol | 2.4.2.1 | CP022412_2_1617 or CP022412_2_3407 | -
Cytidine-5'-monophosphate phosphohydrolase | H2O + CMP → Phosphate + Cytidine | cytosol | 3.1.3.5 | CP022412_2_1333 | -
Uridine 5'-monophosphate phosphohydrolase | H2O + UMP → Phosphate + Uridine | cytosol | 3.1.3.5 | CP022412_2_1333 | -
Inosine 5'-monophosphate phosphohydrolase | H2O + IMP → Phosphate + Inosine | cytosol | 3.1.3.5 | CP022412_2_1333 | -
IMP:NAD+ oxidoreductase | H2O + NAD + IMP ⇌ H+ + NADH + XMP | cytosol | 1.1.1.205 | CP022412_2_1173 | -
Xanthosine 5'-phosphate phosphohydrolase | H2O + XMP → Phosphate + Xanthosine | cytosol | 3.1.3.5 | CP022412_2_1333 | -
Xanthosine:orthophosphate ribosyltransferase | Phosphate + Xanthosine → Ribose 1-phosphate + XAN | cytosol | 2.4.2.1 | CP022412_2_1617 or CP022412_2_3407 | -
Guanosine 5'-monophosphate phosphohydrolase | H2O + GMP → Phosphate + Guanosine | cytosol | 3.1.3.5 | CP022412_2_1333 | -
Thymidylate 5'-phosphohydrolase | H2O + dTMP → Phosphate + Thymidine | cytosol | 3.1.3.5 | CP022412_2_1333 | -
2'-Deoxycytidine 5'-monophosphate phosphohydrolase | H2O + dCMP → Phosphate + Deoxycytidine | cytosol | 3.1.3.5 | CP022412_2_1333 | -
2'-Deoxyguanosine 5'-monophosphate phosphohydrolase | H2O + dGMP → Phosphate + Deoxyguanosine | cytosol | 3.1.3.5 | CP022412_2_1333 | -
2'-Deoxyadenosine 5'-monophosphate phosphohydrolase | H2O + dAMP → Phosphate + Deoxyadenosine | cytosol | 3.1.3.5 | CP022412_2_1333 | -
2'-Deoxyuridine 5'-monophosphate phosphohydrolase | H2O + dUMP → Phosphate + Deoxyuridine | cytosol | 3.1.3.5 | CP022412_2_1333 | -
Nicotinamide ribonucleotide phosphohydrolase | H2O + Nicotinamide ribonucleotide → Phosphate + N-Ribosylnicotinamide | cytosol | 3.1.3.5 | CP022412_2_1333 | -
N-Ribosylnicotinamide:orthophosphate ribosyltransferase | Phosphate + N-Ribosylnicotinamide → H+ + Ribose 1-phosphate + Nicotinamide | cytosol | 2.4.2.1 | CP022412_2_1617 or CP022412_2_3407 | -
Nicotinate D-ribonucleotide phosphohydrolase | H2O + Nicotinate ribonucleotide → Phosphate + Nicotinate D-ribonucleoside | cytosol | 3.1.3.5 | CP022412_2_1333 | -
Nicotinate D-ribonucleoside:orthophosphate ribosyltransferase | Phosphate + Nicotinate D-ribonucleoside → H+ + Ribose 1-phosphate + Niacin | cytosol | 2.4.2.1 | CP022412_2_1617 or CP022412_2_3407 | -
5'-ribonucleotide phosphohydrolase | H2O + 5'-Ribonucleotide → H+ + Phosphate + Ribonucleoside | cytosol | 3.1.3.5 | CP022412_2_1333 | -
5'-nucleotidase (dIMP) | H2O + dIMP → Phosphate + Deoxyinosine | cytosol | 3.1.3.5 | CP022412_2_1333 | -
6-thioinosine 5'-monophosphate:NAD+ oxidoreductase | H2O + NAD + 6-Thioinosine 5'-monophosphate ⇌ H+ + NADH + 6-Thioxanthine 5'-monophosphate | cytosol | 1.1.1.205 | CP022412_2_1173 | -

Genes: CP022412_2_1333, CP022412_2_1173, CP022412_2_1617, CP022412_2_3407

Subsystem: inosine 5'-phosphate degradation